A KEGG organism pathway
Organism: Klebsiella michiganensis HKOPL1 (Prokaryotes > Bacteria > Enterobacteria > Klebsiella)
Derived from the reference map by orthology, which does not show that the pathway is active here.

## Reaction sequence 1
(1) 3,4-Dihydroxyphenylacetate <=> 2-Hydroxy-5-carboxymethylmuconate semialdehyde. 3,4-Dihydroxyphenylacetate + Oxygen <=> 2-Hydroxy-5-carboxymethylmuconate semialdehyde (R03303, EC 1.13.11.15). Catalysed by 3,4-dihydroxyphenylacetate 2,3-dioxygenase: J415_27690.
(2) 2-Hydroxy-5-carboxymethylmuconate semialdehyde <=> 5-Carboxymethyl-2-hydroxymuconate. 2-Hydroxy-5-carboxymethylmuconate semialdehyde + NAD+ + H2O <=> 5-Carboxymethyl-2-hydroxymuconate + NADH + H+ (R04418, EC 1.2.1.60). Catalysed by 5-carboxymethyl-2-hydroxymuconic-semialdehyde dehydrogenase: J415_27685.
(3) 5-Carboxymethyl-2-hydroxymuconate <=> 5-Carboxy-2-oxohept-3-enedioate (R04379, EC 5.3.3.10). Catalysed by 5-carboxymethyl-2-hydroxymuconate isomerase: J415_27695.
(4) 5-Carboxy-2-oxohept-3-enedioate => 2-Hydroxyhepta-2,4-dienedioate. 5-Carboxy-2-oxohept-3-enedioate <=> 2-Hydroxyhepta-2,4-dienedioate + CO2 (R04380, EC 4.1.1.68). Catalysed by 5-oxopent-3-ene-1,2,5-tricarboxylate decarboxylase / 2-hydroxyhepta-2,4-diene-1,7-dioate isomerase: J415_27675, J415_27680.
(5) 2-Hydroxyhepta-2,4-dienedioate <=> 2-Oxohept-3-enedioate. 2-Oxohept-3-enedioate <=> 2-Hydroxyhepta-2,4-dienedioate (R04134, EC 5.3.3.-). Catalysed by 5-oxopent-3-ene-1,2,5-tricarboxylate decarboxylase / 2-hydroxyhepta-2,4-diene-1,7-dioate isomerase: J415_27675, J415_27680.

## Further reactions
  L-Tyrosine <=> 3-(4-Hydroxyphenyl)pyruvate. L-Tyrosine + 2-Oxoglutarate <=> 3-(4-Hydroxyphenyl)pyruvate + L-Glutamate (R00734, EC 2.6.1.1, 2.6.1.57, 2.6.1.9). Catalysed by aspartate aminotransferase: J415_21200; aspartate aminotransferase: J415_21490; histidinol-phosphate aminotransferase: J415_12555; aromatic-amino-acid transaminase: J415_01435.
  4-Maleylacetoacetate <=> 4-Fumarylacetoacetate (R03181, EC 5.2.1.2). Catalysed by maleylacetoacetate isomerase: J415_11885.
  3,4-Dihydroxyphenylacetaldehyde => 3,4-Dihydroxyphenylacetate. 3,4-Dihydroxyphenylacetaldehyde + NAD+ + H2O <=> 3,4-Dihydroxyphenylacetate + NADH + H+ (R03300, EC 1.2.1.39). Catalysed by phenylacetaldehyde dehydrogenase: J415_18435.
  Tyramine => 4-Hydroxyphenylacetaldehyde. Tyramine + H2O + Oxygen <=> 4-Hydroxyphenylacetaldehyde + Ammonia + Hydrogen peroxide (R02382, EC 1.4.3.21). Catalysed by primary-amine oxidase: tynA (J415_18220).
  4-Hydroxyphenylacetaldehyde <=> 4-Hydroxyphenylacetate. 4-Hydroxyphenylacetaldehyde + NAD+ + H2O <=> 4-Hydroxyphenylacetate + NADH + H+ (R02695, EC 1.2.1.39). Catalysed by phenylacetaldehyde dehydrogenase: J415_18435.
  2,5-Dihydroxybenzoate => Maleylpyruvate. 2,5-Dihydroxybenzoate + Oxygen <=> Maleylpyruvate (R02656, EC 1.13.11.4). Catalysed by gentisate 1,2-dioxygenase: J415_11875.
  3-Fumarylpyruvate => Pyruvate + Fumarate. 3-Fumarylpyruvate + H2O <=> Fumarate + Pyruvate (R01085, EC 3.7.1.20). Catalysed by fumarylpyruvate hydrolase: J415_11880.
  4-Hydroxyphenylacetate => 3,4-Dihydroxyphenylacetate. 4-Hydroxyphenylacetate + Oxygen + NADH + H+ <=> 3,4-Dihydroxyphenylacetate + NAD+ + H2O (R02698, EC 1.14.14.9). Catalysed by 4-hydroxyphenylacetate 3-monooxygenase: J415_27720; flavin reductase (NADH): hpaC (J415_27725).
  2-Hydroxyhepta-2,4-dienedioate => 2,4-Dihydroxyhept-2-enedioate. 2-Hydroxyhepta-2,4-dienedioate + H2O <=> 2,4-Dihydroxyhept-2-enedioate (R06897, EC 4.2.1.-). Catalysed by 2-oxo-hept-3-ene-1,7-dioate hydratase: J415_27700.
  2,4-Dihydroxyhept-2-enedioate => Succinate semialdehyde. Succinate semialdehyde + Pyruvate <=> 2,4-Dihydroxyhept-2-enedioate (R01647, EC 4.1.2.52). Catalysed by 4-hydroxy-2-oxoheptanedioate aldolase: J415_27705.
  Succinate semialdehyde => Succinate. Succinate semialdehyde + NAD+ + H2O <=> Succinate + NADH + H+ (R00713, EC 1.2.1.16). Catalysed by succinate-semialdehyde dehydrogenase / glutarate-semialdehyde dehydrogenase: gabD (J415_25870), J415_27755.
  Succinate semialdehyde => Succinate. Succinate semialdehyde + NADP+ + H2O <=> Succinate + NADPH + H+ (R00714, EC 1.2.1.16, 1.2.1.79). Catalysed by succinate-semialdehyde dehydrogenase / glutarate-semialdehyde dehydrogenase: gabD, J415_27755.
  2-Oxohept-3-enedioate => 2,4-Dihydroxyhept-2-enedioate. 2-Oxohept-3-enedioate + H2O <=> 2,4-Dihydroxyhept-2-enedioate (R04132, EC 4.2.1.-). Catalysed by 2-oxo-hept-3-ene-1,7-dioate hydratase: J415_27700.
  Dopamine => 3,4-Dihydroxyphenylacetaldehyde. Dopamine + H2O + Oxygen <=> 3,4-Dihydroxyphenylacetaldehyde + Ammonia + Hydrogen peroxide (R04300, EC 1.4.3.21). Catalysed by primary-amine oxidase: tynA.
  3-Hydroxyphenylacetate => 3,4-Dihydroxyphenylacetate. 3-Hydroxyphenylacetate + Oxygen + NADH + H+ <=> 3,4-Dihydroxyphenylacetate + NAD+ + H2O (R03299, EC 1.14.14.9). Catalysed by 4-hydroxyphenylacetate 3-monooxygenase: J415_27720; flavin reductase (NADH): hpaC.
  (R)-3-(4-Hydroxyphenyl)lactate <=> 3-(4-Hydroxyphenyl)pyruvate. (R)-3-(4-Hydroxyphenyl)lactate + NAD+ <=> 3-(4-Hydroxyphenyl)pyruvate + NADH + H+ (R03337, EC 1.1.1.237). Catalysed by hydroxycarboxylate dehydrogenase B: J415_15110, J415_18885.
  (R)-3-(4-Hydroxyphenyl)lactate <=> 3-(4-Hydroxyphenyl)pyruvate. (R)-3-(4-Hydroxyphenyl)lactate + NADP+ <=> 3-(4-Hydroxyphenyl)pyruvate + NADPH + H+ (R03339, EC 1.1.1.237). Catalysed by hydroxycarboxylate dehydrogenase B: J415_15110, J415_18885.
  3,4-Dihydroxyphenylethyleneglycol <=> 3,4-Dihydroxymandelaldehyde. 3,4-Dihydroxyphenylethyleneglycol + NAD+ <=> 3,4-Dihydroxymandelaldehyde + NADH + H+ (R04880, EC 1.1.1.1). Catalysed by S-(hydroxymethyl)glutathione dehydrogenase / alcohol dehydrogenase: J415_18030; acetaldehyde dehydrogenase / alcohol dehydrogenase: J415_14620; alcohol dehydrogenase, propanol-preferring: J415_17530; alcohol dehydrogenase: J415_02575.

## Compounds on the reference map, across all species
Pyruvate; Succinate; L-Tyrosine; Fumarate; Phenol; Acetoacetate; Succinate semialdehyde; 3,4-Dihydroxy-L-phenylalanine; Tyramine; Hydroquinone; Homogentisate; L-Noradrenaline; 2,5-Dihydroxybenzoate; 4-Hydroxyphenylacetate; L-Adrenaline; 4-Coumarate; Dopaquinone; 4-Maleylacetoacetate; 3,5-Diiodo-L-tyrosine; 4-Fumarylacetoacetate; 3,4-Dihydroxyphenylacetate; 3-(4-Hydroxyphenyl)pyruvate; Maleic acid; L-Dopachrome; Thyroxine; Rosmarinate; Maleylpyruvate; N-Methyltyramine; Triiodothyronine; 3-Fumarylpyruvate; 3-Iodo-L-tyrosine; 2-Oxohept-3-enedioate; 4-Chlorophenylacetate; Dopamine; 4-Hydroxyphenylacetaldehyde; (R)-3-(4-Hydroxyphenyl)lactate; 3,4-Dihydroxyphenylacetaldehyde; 3-(3,4-Dihydroxyphenyl)pyruvate; 5-Carboxy-2-oxohept-3-enedioate; 5,6-Dihydroxyindole-2-carboxylate; 5-Carboxymethyl-2-hydroxymuconate; 3-Amino-3-(4-hydroxyphenyl)propanoate; 2-Hydroxy-5-carboxymethylmuconate semialdehyde; 4-(L-Alanin-3-yl)-2-hydroxy-cis,cis-muconate 6-semialdehyde; 5-(L-Alanin-3-yl)-2-hydroxy-cis,cis-muconate 6-semialdehyde; 4-Hydroxyphenylacetyl-CoA; 2-Hydroxy-3-(4-hydroxyphenyl)propenoate; 3,4-Dihydroxyphenylethyleneglycol; 3,4-Dihydroxymandelaldehyde; 5,6-Dihydroxyindole; Indole-5,6-quinone; 3,4-Dihydroxymandelate; 3-Methoxy-4-hydroxyphenylacetaldehyde; Homovanillate; 3-Methoxy-4-hydroxyphenylglycolaldehyde; 3-Methoxy-4-hydroxymandelate; Gentisate aldehyde; 3-Methoxytyramine; L-Metanephrine; L-Normetanephrine; 3-Hydroxyphenylacetate; 3-Methoxy-4-hydroxyphenylethyleneglycol; 4-Hydroxyphenylacetylglutamic acid; p-Hydroxyphenylacetylglycine; 2-Hydroxyhepta-2,4-dienedioate; 2-Carboxy-2,3-dihydro-5,6-dihydroxyindole; 4-Hydroxyphenylethanol; Salidroside; Stizolobate; Stizolobinate; Hordenine; 2,4-Dihydroxyhept-2-enedioate; 3,4-Dihydroxyphenylpropanoate; Cysteinyldopa; Phaeomelanin; Eumelanin; 5,6-Indolequinone-2-carboxylic acid; (R)-3-(3,4-Dihydroxyphenyl)lactate

This pathway is Tyrosine metabolism - Klebsiella michiganensis HKOPL1.
KEGG pathway koy00350
Class: Metabolism > Amino acid metabolism

## Modules complete in this genome
  Homoprotocatechuate degradation, homoprotocatechuate => 2-oxohept-3-enedioate (M00533)

## Related pathways
  Citrate cycle (TCA cycle); Phenylalanine metabolism; Phenylalanine, tyrosine and tryptophan biosynthesis; Pyruvate metabolism; Dioxin degradation; Butanoate metabolism
